# Biosynthesis of secondary metabolites - Chitinibacter mangrovi (part 1 of 2)
KEGG pathway cmav01110
Organism: Chitinibacter mangrovi (Prokaryotes > Bacteria > Betaproteobacteria > Chitinibacter)
The steps and any description are KEGG's general ones. This genome's genes are matched to them by orthology.
Only part of this genome's gene assignments is listed here.
Class: Pathway map

Valine/isoleucine biosynthesis, pyruvate => valine / 2-oxobutanoate => isoleucine (module M00019, complete in this genome)
(1) Pyruvate <=> (S)-2-Acetolactate. (S)-2-Acetolactate + CO2 <=> 2 Pyruvate (R00226, EC 2.2.1.6). Catalysed by acetolactate synthase I/II/III large subunit: ilvB (ABHF33_10880); acetolactate synthase I/III small subunit: ilvN (ABHF33_10875).
(2) (S)-2-Acetolactate <=> 3-Hydroxy-3-methyl-2-oxobutanoic acid (R05071, EC 1.1.1.86). Catalysed by ketol-acid reductoisomerase: ilvC (ABHF33_10870).
(3) 3-Hydroxy-3-methyl-2-oxobutanoic acid <=> (R)-2,3-Dihydroxy-3-methylbutanoate. (R)-2,3-Dihydroxy-3-methylbutanoate + NADP+ <=> 3-Hydroxy-3-methyl-2-oxobutanoic acid + NADPH + H+ (R04440, EC 1.1.1.86). Catalysed by ketol-acid reductoisomerase: ilvC.
  Alternative to steps 2-3: (S)-2-Acetolactate => (R)-2,3-Dihydroxy-3-methylbutanoate. (R)-2,3-Dihydroxy-3-methylbutanoate + NADP+ <=> (S)-2-Acetolactate + NADPH + H+ (R04439, EC 1.1.1.86). Catalysed by ketol-acid reductoisomerase: ilvC.
(4) (R)-2,3-Dihydroxy-3-methylbutanoate <=> 3-Methyl-2-oxobutanoic acid. (R)-2,3-Dihydroxy-3-methylbutanoate <=> 3-Methyl-2-oxobutanoic acid + H2O (R04441, EC 4.2.1.9). Catalysed by dihydroxy-acid dehydratase: ilvD (ABHF33_05795).
(5) 3-Methyl-2-oxobutanoic acid <=> L-Valine. L-Valine + 2-Oxoglutarate <=> 3-Methyl-2-oxobutanoic acid + L-Glutamate (R01214, EC 2.6.1.42). Catalysed by branched-chain amino acid aminotransferase: ABHF33_12855.
(6) New starting compound: 2-Oxobutanoate <=> (S)-2-Aceto-2-hydroxybutanoate. Pyruvate + 2-Oxobutanoate <=> (S)-2-Aceto-2-hydroxybutanoate + CO2 (R08648, EC 2.2.1.6). Catalysed by acetolactate synthase I/II/III large subunit: ilvB; acetolactate synthase I/III small subunit: ilvN.
(7) (S)-2-Aceto-2-hydroxybutanoate <=> (R)-3-Hydroxy-3-methyl-2-oxopentanoate (R05069, EC 1.1.1.86). Catalysed by ketol-acid reductoisomerase: ilvC.
(8) (R)-3-Hydroxy-3-methyl-2-oxopentanoate <=> (R)-2,3-Dihydroxy-3-methylpentanoate. (R)-2,3-Dihydroxy-3-methylpentanoate + NADP+ <=> (R)-3-Hydroxy-3-methyl-2-oxopentanoate + NADPH + H+ (R05068, EC 1.1.1.86). Catalysed by ketol-acid reductoisomerase: ilvC.
(9) (R)-2,3-Dihydroxy-3-methylpentanoate <=> (S)-3-Methyl-2-oxopentanoic acid. (R)-2,3-Dihydroxy-3-methylpentanoate <=> (S)-3-Methyl-2-oxopentanoic acid + H2O (R05070, EC 4.2.1.9). Catalysed by dihydroxy-acid dehydratase: ilvD.
(10) (S)-3-Methyl-2-oxopentanoic acid <=> L-Isoleucine. L-Isoleucine + 2-Oxoglutarate <=> (S)-3-Methyl-2-oxopentanoic acid + L-Glutamate (R02199, EC 2.6.1.42). Catalysed by branched-chain amino acid aminotransferase: ABHF33_12855.

Heme biosynthesis, plants and bacteria, glutamate => heme (module M00121, complete in this genome)
(1) L-Glutamate <=> L-Glutamyl-tRNA(Glu). tRNA(Glu) + L-Glutamate + ATP <=> L-Glutamyl-tRNA(Glu) + Diphosphate + AMP (R05578, EC 6.1.1.17). Catalysed by glutamyl-tRNA synthetase: gltX (ABHF33_12800).
(2) L-Glutamyl-tRNA(Glu) <=> (S)-4-Amino-5-oxopentanoate. L-Glutamyl-tRNA(Glu) + NADPH + H+ <=> (S)-4-Amino-5-oxopentanoate + tRNA(Glu) + NADP+ (R04109, EC 1.2.1.70). Catalysed by glutamyl-tRNA reductase: hemA (ABHF33_06000).
(3) (S)-4-Amino-5-oxopentanoate <=> 5-Aminolevulinate. Reaction R02272.
(4) 5-Aminolevulinate <=> Porphobilinogen. 2 5-Aminolevulinate <=> Porphobilinogen + 2 H2O (R00036, EC 4.2.1.24). Catalysed by porphobilinogen synthase: hemB (ABHF33_06495).
(5) Porphobilinogen <=> Hydroxymethylbilane. 4 Porphobilinogen + H2O <=> Hydroxymethylbilane + 4 Ammonia (R00084, EC 2.5.1.61). Catalysed by hydroxymethylbilane synthase: hemC (ABHF33_07760).
(6) Hydroxymethylbilane <=> Uroporphyrinogen III. Reaction R03165.
(7) Uroporphyrinogen III <=> Coproporphyrinogen III. Uroporphyrinogen III <=> Coproporphyrinogen III + 4 CO2 (R03197, EC 4.1.1.37). Catalysed by uroporphyrinogen decarboxylase: hemE (ABHF33_01590).
(8) Coproporphyrinogen III <=> Protoporphyrinogen IX. Coproporphyrinogen III + Oxygen <=> Protoporphyrinogen IX + 2 CO2 + 2 H2O (R03220, EC 1.3.3.3). Catalysed by coproporphyrinogen III oxidase: hemF (ABHF33_05960). Alternatively: Coproporphyrinogen III + 2 S-Adenosyl-L-methionine <=> Protoporphyrinogen IX + 2 CO2 + 2 L-Methionine + 2 5'-Deoxyadenosine (R06895, EC 1.3.98.3). Catalysed by oxygen-independent coproporphyrinogen III oxidase: hemN (ABHF33_15065).
(9) Protoporphyrinogen IX => Protoporphyrin. Reaction R03222 or R09489 or R12605.
(10) Protoporphyrin <=> Heme. Protoporphyrin + Fe2+ <=> Heme + 2 H+ (R00310, EC 4.98.1.1). Catalysed by protoporphyrin/coproporphyrin ferrochelatase: hemH (ABHF33_16840).

Histidine biosynthesis, PRPP => histidine (module M00026, complete in this genome)
(1) 5-Phospho-alpha-D-ribose 1-diphosphate <=> 1-(5-Phospho-D-ribosyl)-ATP. 1-(5-Phospho-D-ribosyl)-ATP + Diphosphate <=> ATP + 5-Phospho-alpha-D-ribose 1-diphosphate (R01071, EC 2.4.2.17). Catalysed by ATP phosphoribosyltransferase: hisG (ABHF33_06285).
(2) 1-(5-Phospho-D-ribosyl)-ATP <=> Phosphoribosyl-AMP. Reaction R04035.
(3) Phosphoribosyl-AMP <=> 5-(5-Phospho-D-ribosylaminoformimino)-1-(5-phosphoribosyl)-imidazole-4-carboxamide. Phosphoribosyl-AMP + H2O <=> 5-(5-Phospho-D-ribosylaminoformimino)-1-(5-phosphoribosyl)-imidazole-4-carboxamide (R04037, EC 3.5.4.19). Catalysed by phosphoribosyl-AMP cyclohydrolase: hisI (ABHF33_06355).
(4) 5-(5-Phospho-D-ribosylaminoformimino)-1-(5-phosphoribosyl)-imidazole-4-carboxamide <=> N-(5'-Phospho-D-1'-ribulosylformimino)-5-amino-1-(5''-phospho-D-ribosyl)-4-imidazolecarboxamide. Reaction R04640.
(5) N-(5'-Phospho-D-1'-ribulosylformimino)-5-amino-1-(5''-phospho-D-ribosyl)-4-imidazolecarboxamide <=> D-erythro-1-(Imidazol-4-yl)glycerol 3-phosphate. N-(5'-Phospho-D-1'-ribulosylformimino)-5-amino-1-(5''-phospho-D-ribosyl)-4-imidazolecarboxamide + L-Glutamine <=> D-erythro-1-(Imidazol-4-yl)glycerol 3-phosphate + 1-(5'-Phosphoribosyl)-5-amino-4-imidazolecarboxamide + L-Glutamate (R04558, EC 4.3.2.10). Catalysed by imidazole glycerol-phosphate synthase subunit HisF: hisF (ABHF33_06345); imidazole glycerol-phosphate synthase subunit HisH: hisH (ABHF33_06330).
(6) D-erythro-1-(Imidazol-4-yl)glycerol 3-phosphate <=> 3-(Imidazol-4-yl)-2-oxopropyl phosphate. Reaction R03457.
(7) 3-(Imidazol-4-yl)-2-oxopropyl phosphate <=> L-Histidinol phosphate. L-Histidinol phosphate + 2-Oxoglutarate <=> 3-(Imidazol-4-yl)-2-oxopropyl phosphate + L-Glutamate (R03243, EC 2.6.1.9). Catalysed by histidinol-phosphate aminotransferase: hisC (ABHF33_12905), hisC (ABHF33_14395).
(8) L-Histidinol phosphate <=> L-Histidinol. L-Histidinol phosphate + H2O <=> L-Histidinol + Orthophosphate (R03013, EC 3.1.3.15). Catalysed by histidinol-phosphatase: hisN (ABHF33_12620).
(9) L-Histidinol <=> L-Histidinal. L-Histidinol + NAD+ <=> L-Histidinal + NADH + H+ (R03012, EC 1.1.1.23). Catalysed by histidinol dehydrogenase: hisD (ABHF33_06300).
(10) L-Histidinal <=> L-Histidine. L-Histidinal + H2O + NAD+ <=> L-Histidine + NADH + H+ (R01163, EC 1.1.1.23). Catalysed by histidinol dehydrogenase: hisD.

Shikimate pathway, phosphoenolpyruvate + erythrose-4P => chorismate (module M00022, complete in this genome)
(1) Phosphoenolpyruvate + D-Erythrose 4-phosphate <=> 2-Dehydro-3-deoxy-D-arabino-heptonate 7-phosphate. Phosphoenolpyruvate + D-Erythrose 4-phosphate + H2O <=> 2-Dehydro-3-deoxy-D-arabino-heptonate 7-phosphate + Orthophosphate (R01826, EC 2.5.1.54). Catalysed by 3-deoxy-7-phosphoheptulonate synthase: aroG (ABHF33_07975); 3-deoxy-7-phosphoheptulonate synthase: aroF (ABHF33_16805).
(2) 2-Dehydro-3-deoxy-D-arabino-heptonate 7-phosphate <=> 3-Dehydroquinate. 2-Dehydro-3-deoxy-D-arabino-heptonate 7-phosphate <=> 3-Dehydroquinate + Orthophosphate (R03083, EC 4.2.3.4). Catalysed by 3-dehydroquinate synthase: aroB (ABHF33_10820).
(3) 3-Dehydroquinate <=> 3-Dehydroshikimate. 3-Dehydroquinate <=> 3-Dehydroshikimate + H2O (R03084, EC 4.2.1.10). Catalysed by 3-dehydroquinate dehydratase II: aroQ (ABHF33_13660).
(4) 3-Dehydroshikimate <=> Shikimate. Shikimate + NADP+ <=> 3-Dehydroshikimate + NADPH + H+ (R02413, EC 1.1.1.25). Catalysed by shikimate dehydrogenase: aroE (ABHF33_00265).
(5) Shikimate <=> Shikimate 3-phosphate. Reaction R02412.
(6) Shikimate 3-phosphate <=> 5-O-(1-Carboxyvinyl)-3-phosphoshikimate. Phosphoenolpyruvate + Shikimate 3-phosphate <=> Orthophosphate + 5-O-(1-Carboxyvinyl)-3-phosphoshikimate (R03460, EC 2.5.1.19). Catalysed by 3-phosphoshikimate 1-carboxyvinyltransferase: aroA (ABHF33_12840).
(7) 5-O-(1-Carboxyvinyl)-3-phosphoshikimate <=> Chorismate. 5-O-(1-Carboxyvinyl)-3-phosphoshikimate <=> Chorismate + Orthophosphate (R01714, EC 4.2.3.5). Catalysed by chorismate synthase: aroC (ABHF33_11685).

Glyoxylate cycle (module M00012, complete in this genome)
(1) Acetyl-CoA + Oxaloacetate <=> Citrate. Citrate + CoA <=> Acetyl-CoA + H2O + Oxaloacetate (R00351, EC 2.3.3.1). Catalysed by citrate synthase: gltA (ABHF33_02040).
(2) Citrate <=> cis-Aconitate. Citrate <=> cis-Aconitate + H2O (R01325, EC 4.2.1.3). Catalysed by aconitate hydratase 2 / 2-methylisocitrate dehydratase: acnB (ABHF33_16705).
(3) cis-Aconitate <=> Isocitrate. Isocitrate <=> cis-Aconitate + H2O (R01900, EC 4.2.1.3). Catalysed by aconitate hydratase 2 / 2-methylisocitrate dehydratase: acnB.
(4) Isocitrate <=> Glyoxylate. Isocitrate <=> Succinate + Glyoxylate (R00479, EC 4.1.3.1). Catalysed by isocitrate/methylisocitrate lyase: aceA (ABHF33_03440).
(5) Acetyl-CoA + Glyoxylate <=> (S)-Malate. (S)-Malate + CoA <=> Acetyl-CoA + H2O + Glyoxylate (R00472, EC 2.3.3.9). Catalysed by malate synthase: aceB (ABHF33_03445).
(6) (S)-Malate <=> Oxaloacetate. Reaction R00342.

Ubiquinone biosynthesis, prokaryotes, chorismate (+ polyprenyl-PP) => ubiquinol (module M00117, complete in this genome)
(1) Chorismate <=> 4-Hydroxybenzoate. Reaction R01302.
(2) 4-Hydroxybenzoate + all-trans-Polyprenyl diphosphate <=> 4-Hydroxy-3-polyprenylbenzoate. all-trans-Polyprenyl diphosphate + 4-Hydroxybenzoate <=> 4-Hydroxy-3-polyprenylbenzoate + Diphosphate (R05000, EC 2.5.1.39). Catalysed by 4-hydroxybenzoate polyprenyltransferase: ubiA (ABHF33_02370).
(3) 4-Hydroxy-3-polyprenylbenzoate <=> 2-Polyprenylphenol. 2-Polyprenylphenol + CO2 <=> 4-Hydroxy-3-polyprenylbenzoate (R04985, EC 4.1.1.98). Catalysed by 4-hydroxy-3-polyprenylbenzoate decarboxylase: ubiD (ABHF33_02455).
(4) 2-Polyprenylphenol <=> 2-Polyprenyl-6-hydroxyphenol. Reaction R08768.
(5) 2-Polyprenyl-6-hydroxyphenol <=> 2-Polyprenyl-6-methoxyphenol. 2-Polyprenyl-6-hydroxyphenol + S-Adenosyl-L-methionine <=> 2-Polyprenyl-6-methoxyphenol + S-Adenosyl-L-homocysteine (R08769, EC 2.1.1.222). Catalysed by 2-polyprenyl-6-hydroxyphenyl methylase / 3-demethylubiquinone-9 3-methyltransferase: ubiG (ABHF33_15750).
(6) 2-Polyprenyl-6-methoxyphenol <=> 2-Methoxy-6-all-trans-polyprenyl-1,4-benzoquinol. Reaction R12658.
(7) 2-Methoxy-6-all-trans-polyprenyl-1,4-benzoquinol <=> 5-Methoxy-2-methyl-3-(all-trans-polyprenyl)benzene-1,4-diol. S-Adenosyl-L-methionine + 2-Methoxy-6-all-trans-polyprenyl-1,4-benzoquinol <=> S-Adenosyl-L-homocysteine + 5-Methoxy-2-methyl-3-(all-trans-polyprenyl)benzene-1,4-diol (R09737, EC 2.1.1.201). Catalysed by demethylmenaquinone methyltransferase / 2-methoxy-6-polyprenyl-1,4-benzoquinol methylase: ubiE (ABHF33_10730).
(8) 5-Methoxy-2-methyl-3-(all-trans-polyprenyl)benzene-1,4-diol <=> 3-Demethylubiquinol. Reaction R12067.
(9) 3-Demethylubiquinol <=> Ubiquinol. S-Adenosyl-L-methionine + 3-Demethylubiquinol <=> S-Adenosyl-L-homocysteine + Ubiquinol (R12657, EC 2.1.1.64). Catalysed by 2-polyprenyl-6-hydroxyphenyl methylase / 3-demethylubiquinone-9 3-methyltransferase: ubiG.

dTDP-L-Rha biosynthesis, Glc-1P => dTDP-L-Rha (module M00793, complete in this genome)
(1) D-Glucose 1-phosphate <=> dTDP-glucose. dTTP + D-Glucose 1-phosphate <=> Diphosphate + dTDP-glucose (R02328, EC 2.7.7.24). Catalysed by glucose-1-phosphate thymidylyltransferase: rfbA (ABHF33_14495).
(2) dTDP-glucose <=> dTDP-4-oxo-6-deoxy-D-glucose. dTDP-glucose <=> dTDP-4-oxo-6-deoxy-D-glucose + H2O (R06513, EC 4.2.1.46). Catalysed by dTDP-glucose 4,6-dehydratase: rfbB (ABHF33_14485).
(3) dTDP-4-oxo-6-deoxy-D-glucose <=> dTDP-4-dehydro-beta-L-rhamnose (R06514, EC 5.1.3.13). Catalysed by dTDP-4-dehydrorhamnose 3,5-epimerase: rfbC (ABHF33_14500).
(4) dTDP-4-dehydro-beta-L-rhamnose <=> dTDP-L-rhamnose. dTDP-L-rhamnose + NADP+ <=> dTDP-4-dehydro-beta-L-rhamnose + NADPH + H+ (R02777, EC 1.1.1.133). Catalysed by dTDP-4-dehydrorhamnose reductase: rfbD (ABHF33_14490).

Tryptophan biosynthesis, chorismate => tryptophan (module M00023, complete in this genome)
(1) Chorismate <=> Anthranilate. Chorismate + Ammonia <=> Anthranilate + Pyruvate + H2O (R00985, EC 4.1.3.27). Catalysed by anthranilate synthase component I: trpE (ABHF33_15650). Alternatively: Chorismate + L-Glutamine <=> Anthranilate + Pyruvate + L-Glutamate (R00986, EC 4.1.3.27). Catalysed by anthranilate synthase component I: trpE.
(2) Anthranilate <=> N-(5-Phospho-D-ribosyl)anthranilate. Reaction R01073.
(3) N-(5-Phospho-D-ribosyl)anthranilate <=> 1-(2-Carboxyphenylamino)-1-deoxy-D-ribulose 5-phosphate. Reaction R03509.
(4) 1-(2-Carboxyphenylamino)-1-deoxy-D-ribulose 5-phosphate <=> Indoleglycerol phosphate. Reaction R03508.
(5) Indoleglycerol phosphate <=> L-Tryptophan. L-Serine + Indoleglycerol phosphate <=> L-Tryptophan + D-Glyceraldehyde 3-phosphate + H2O (R02722, EC 4.2.1.20). Catalysed by tryptophan synthase alpha chain: trpA (ABHF33_16400).

Phenylalanine biosynthesis, chorismate => phenylpyruvate => phenylalanine (module M00024, complete in this genome)
(1) Chorismate <=> Prephenate (R01715, EC 5.4.99.5). Catalysed by chorismate mutase / prephenate dehydratase: pheA (ABHF33_14380).
(2) Prephenate <=> Phenylpyruvate. Prephenate <=> Phenylpyruvate + H2O + CO2 (R01373, EC 4.2.1.51). Catalysed by chorismate mutase / prephenate dehydratase: pheA.
(3) Phenylpyruvate <=> L-Phenylalanine. L-Phenylalanine + 2-Oxoglutarate <=> Phenylpyruvate + L-Glutamate (R00694, EC 2.6.1.9). Catalysed by histidinol-phosphate aminotransferase: hisC.

Leucine biosynthesis, 2-oxoisovalerate => 2-oxoisocaproate (module M00432, complete in this genome)
(1) 3-Methyl-2-oxobutanoic acid + Acetyl-CoA <=> alpha-Isopropylmalate. Reaction R01213.
(2) alpha-Isopropylmalate <=> (2R,3S)-3-Isopropylmalate. alpha-Isopropylmalate <=> 2-Isopropylmaleate + H2O (R03968, EC 4.2.1.33). Catalysed by 3-isopropylmalate/(R)-2-methylmalate dehydratase large subunit: leuC (ABHF33_15930); 3-isopropylmalate/(R)-2-methylmalate dehydratase small subunit: leuD (ABHF33_15940). Then: (2R,3S)-3-Isopropylmalate <=> 2-Isopropylmaleate + H2O (R04001, EC 4.2.1.33). Catalysed by 3-isopropylmalate/(R)-2-methylmalate dehydratase large subunit: leuC; 3-isopropylmalate/(R)-2-methylmalate dehydratase small subunit: leuD.
(3) (2R,3S)-3-Isopropylmalate => 4-Methyl-2-oxopentanoate. (2R,3S)-3-Isopropylmalate + NAD+ <=> (2S)-2-Isopropyl-3-oxosuccinate + NADH + H+ (R04426, EC 1.1.1.85). Catalysed by 3-isopropylmalate dehydrogenase: leuB (ABHF33_15950). Then: 4-Methyl-2-oxopentanoate + CO2 <=> (2S)-2-Isopropyl-3-oxosuccinate (R01652). Non-enzymatic.

Cysteine biosynthesis, serine => cysteine (module M00021, complete in this genome)
(1) L-Serine <=> O-Acetyl-L-serine. L-Serine + Acetyl-CoA <=> O-Acetyl-L-serine + CoA (R00586, EC 2.3.1.30). Catalysed by serine O-acetyltransferase: epsC (ABHF33_15465).
(2) O-Acetyl-L-serine + Hydrogen sulfide <=> L-Cysteine. O-Acetyl-L-serine + Hydrogen sulfide <=> L-Cysteine + Acetate (R00897, EC 2.5.1.47). Catalysed by cysteine synthase: cysK (ABHF33_05185).

C5 isoprenoid biosynthesis, non-mevalonate pathway (module M00096, partly present)
(1) D-Glyceraldehyde 3-phosphate + Pyruvate <=> 1-Deoxy-D-xylulose 5-phosphate. Pyruvate + D-Glyceraldehyde 3-phosphate <=> 1-Deoxy-D-xylulose 5-phosphate + CO2 (R05636, EC 2.2.1.7). Catalysed by 1-deoxy-D-xylulose-5-phosphate synthase: dxs (ABHF33_12590).
(2) 1-Deoxy-D-xylulose 5-phosphate <=> 2-C-Methyl-D-erythritol 4-phosphate. 2-C-Methyl-D-erythritol 4-phosphate + NADP+ <=> 1-Deoxy-D-xylulose 5-phosphate + NADPH + H+ (R05688, EC 1.1.1.267). Catalysed by 1-deoxy-D-xylulose-5-phosphate reductoisomerase: ispC (ABHF33_00665).
(3) 2-C-Methyl-D-erythritol 4-phosphate <=> 4-(Cytidine 5'-diphospho)-2-C-methyl-D-erythritol. Reaction R05633.
(4) 4-(Cytidine 5'-diphospho)-2-C-methyl-D-erythritol <=> 2-Phospho-4-(cytidine 5'-diphospho)-2-C-methyl-D-erythritol. 4-(Cytidine 5'-diphospho)-2-C-methyl-D-erythritol + ATP <=> 2-Phospho-4-(cytidine 5'-diphospho)-2-C-methyl-D-erythritol + ADP (R05634, EC 2.7.1.148). Catalysed by 4-diphosphocytidyl-2-C-methyl-D-erythritol kinase: ispE (ABHF33_06905).
(5) 2-Phospho-4-(cytidine 5'-diphospho)-2-C-methyl-D-erythritol <=> 2-C-Methyl-D-erythritol 2,4-cyclodiphosphate. 2-Phospho-4-(cytidine 5'-diphospho)-2-C-methyl-D-erythritol <=> 2-C-Methyl-D-erythritol 2,4-cyclodiphosphate + CMP (R05637, EC 4.6.1.12). Catalysed by 2-C-methyl-D-erythritol 2,4-cyclodiphosphate synthase: ispF (ABHF33_12220).
(6) 2-C-Methyl-D-erythritol 2,4-cyclodiphosphate <=> 1-Hydroxy-2-methyl-2-butenyl 4-diphosphate. 2-C-Methyl-D-erythritol 2,4-cyclodiphosphate + 2 Reduced ferredoxin <=> 1-Hydroxy-2-methyl-2-butenyl 4-diphosphate + H2O + 2 Oxidized ferredoxin (R08689, EC 1.17.7.1). Catalysed by (E)-4-hydroxy-3-methylbut-2-enyl-diphosphate synthase: ispG (ABHF33_15810). Alternatively: 1-Hydroxy-2-methyl-2-butenyl 4-diphosphate + H2O + Oxidized flavodoxin <=> 2-C-Methyl-D-erythritol 2,4-cyclodiphosphate + Reduced flavodoxin (R10859, EC 1.17.7.3). Catalysed by (E)-4-hydroxy-3-methylbut-2-enyl-diphosphate synthase: ispG.
(7) 1-Hydroxy-2-methyl-2-butenyl 4-diphosphate <=> Isopentenyl diphosphate. Reaction R05884.
(8) Isopentenyl diphosphate <=> Dimethylallyl diphosphate. Reaction R01123.

Siroheme biosynthesis, glutamyl-tRNA => siroheme (module M00846, partly present)
(1) L-Glutamyl-tRNA(Glu) <=> (S)-4-Amino-5-oxopentanoate. Reaction R04109 (hemA), as in step 2 of module M00121.
(2) (S)-4-Amino-5-oxopentanoate <=> 5-Aminolevulinate. Reaction R02272.
(3) 5-Aminolevulinate <=> Porphobilinogen. Reaction R00036 (hemB), as in step 4 of module M00121.
(4) Porphobilinogen <=> Hydroxymethylbilane. Reaction R00084 (hemC), as in step 5 of module M00121.
(5) Hydroxymethylbilane <=> Uroporphyrinogen III. Reaction R03165.
(6) Uroporphyrinogen III <=> Precorrin 2. 2 S-Adenosyl-L-methionine + Uroporphyrinogen III <=> 2 S-Adenosyl-L-homocysteine + Precorrin 2 (R03194, EC 2.1.1.107). Catalysed by uroporphyrin-III C-methyltransferase / precorrin-2 dehydrogenase / sirohydrochlorin ferrochelatase: cysG (ABHF33_13590).
(7) Precorrin 2 <=> Sirohydrochlorin. Precorrin 2 + NAD+ <=> Sirohydrochlorin + NADH + H+ (R03947, EC 1.3.1.76). Catalysed by uroporphyrin-III C-methyltransferase / precorrin-2 dehydrogenase / sirohydrochlorin ferrochelatase: cysG.
(8) Sirohydrochlorin <=> Siroheme. Siroheme + 2 H+ <=> Fe2+ + Sirohydrochlorin (R02864, EC 4.99.1.4). Catalysed by uroporphyrin-III C-methyltransferase / precorrin-2 dehydrogenase / sirohydrochlorin ferrochelatase: cysG.

Lysine biosynthesis, DAP aminotransferase pathway, aspartate => lysine (module M00527, partly present)
(1) L-Aspartate <=> 4-Phospho-L-aspartate. Reaction R00480.
(2) 4-Phospho-L-aspartate <=> L-Aspartate 4-semialdehyde. L-Aspartate 4-semialdehyde + Orthophosphate + NADP+ <=> 4-Phospho-L-aspartate + NADPH + H+ (R02291, EC 1.2.1.11). Catalysed by aspartate-semialdehyde dehydrogenase: ABHF33_15965.
(3) L-Aspartate 4-semialdehyde <=> (2S,4S)-4-Hydroxy-2,3,4,5-tetrahydrodipicolinate. L-Aspartate 4-semialdehyde + Pyruvate <=> (2S,4S)-4-Hydroxy-2,3,4,5-tetrahydrodipicolinate + H2O (R10147, EC 4.3.3.7). Catalysed by 4-hydroxy-tetrahydrodipicolinate synthase: dapA (ABHF33_03005), dapA (ABHF33_15040).
(4) (2S,4S)-4-Hydroxy-2,3,4,5-tetrahydrodipicolinate <=> 2,3,4,5-Tetrahydrodipicolinate. Reaction R04198 or R04199.
(5) 2,3,4,5-Tetrahydrodipicolinate <=> LL-2,6-Diaminoheptanedioate. Reaction R07613.
(6) LL-2,6-Diaminoheptanedioate <=> meso-2,6-Diaminoheptanedioate (R02735, EC 5.1.1.7). Catalysed by diaminopimelate epimerase: dapF (ABHF33_01350).
(7) meso-2,6-Diaminoheptanedioate <=> L-Lysine. meso-2,6-Diaminoheptanedioate <=> L-Lysine + CO2 (R00451, EC 4.1.1.20). Catalysed by diaminopimelate decarboxylase: lysA (ABHF33_13865).

Pantothenate biosynthesis, valine/L-aspartate => pantothenate (module M00119, partly present)
(1) L-Valine <=> 3-Methyl-2-oxobutanoic acid. Reaction R01214 (ABHF33_12855), as in step 5 of module M00019.
(2) 3-Methyl-2-oxobutanoic acid <=> 2-Dehydropantoate. 5,10-Methylenetetrahydrofolate + 3-Methyl-2-oxobutanoic acid + H2O <=> Tetrahydrofolate + 2-Dehydropantoate (R01226, EC 2.1.2.11). Catalysed by 3-methyl-2-oxobutanoate hydroxymethyltransferase: panB (ABHF33_03590).
(3) 2-Dehydropantoate <=> (R)-Pantoate. Reaction R02472.
(4) New starting compound: L-Aspartate <=> beta-Alanine. L-Aspartate <=> beta-Alanine + CO2 (R00489, EC 4.1.1.11). Catalysed by aspartate 1-decarboxylase: panD (ABHF33_06025).
(5) (R)-Pantoate + beta-Alanine <=> Pantothenate. ATP + (R)-Pantoate + beta-Alanine <=> AMP + Diphosphate + Pantothenate (R02473, EC 6.3.2.1). Catalysed by pantoate--beta-alanine ligase: panC (ABHF33_03580).

Ornithine-ammonia cycle (module M00978, partly present)
(1) Ammonia <=> L-Glutamine. ATP + L-Glutamate + Ammonia <=> ADP + Orthophosphate + L-Glutamine (R00253, EC 6.3.1.2). Catalysed by glutamine synthetase: glnA (ABHF33_00275).
(2) L-Glutamine <=> Carbamoyl phosphate. 2 ATP + L-Glutamine + HCO3- + H2O <=> 2 ADP + Orthophosphate + L-Glutamate + Carbamoyl phosphate (R00575, EC 6.3.5.5). Catalysed by carbamoyl-phosphate synthase large subunit: carB (ABHF33_11850); carbamoyl-phosphate synthase small subunit: carA (ABHF33_11845).
(3) Carbamoyl phosphate <=> L-Citrulline. Carbamoyl phosphate + L-Ornithine <=> Orthophosphate + L-Citrulline (R01398, EC 2.1.3.3). Catalysed by ornithine carbamoyltransferase: argF (ABHF33_04135).
(4) L-Citrulline <=> N-(L-Arginino)succinate. Reaction R01954.
(5) N-(L-Arginino)succinate <=> L-Arginine. N-(L-Arginino)succinate <=> Fumarate + L-Arginine (R01086, EC 4.3.2.1). Catalysed by argininosuccinate lyase: argH (ABHF33_06960).
(6) L-Arginine <=> CO2 + Ammonia. Reaction R13308.

Threonine biosynthesis, aspartate => homoserine => threonine (module M00018, partly present)
(1) L-Aspartate <=> 4-Phospho-L-aspartate. Reaction R00480.
(2) 4-Phospho-L-aspartate <=> L-Aspartate 4-semialdehyde. Reaction R02291 (ABHF33_15965), as in step 2 of module M00527.
(3) L-Aspartate 4-semialdehyde <=> L-Homoserine. Reaction R01773 or R01775.
(4) L-Homoserine <=> O-Phospho-L-homoserine. ATP + L-Homoserine <=> ADP + O-Phospho-L-homoserine (R01771, EC 2.7.1.39). Catalysed by homoserine kinase type II: ABHF33_08890.
(5) O-Phospho-L-homoserine <=> L-Threonine. O-Phospho-L-homoserine + H2O <=> L-Threonine + Orthophosphate (R01466, EC 4.2.3.1). Catalysed by threonine synthase: thrC (ABHF33_03275).

C10-C20 isoprenoid biosynthesis, bacteria (module M00364, partly present)
(1) Dimethylallyl diphosphate + Isopentenyl diphosphate <=> Geranyl diphosphate. Dimethylallyl diphosphate + Isopentenyl diphosphate <=> Diphosphate + Geranyl diphosphate (R01658, EC 2.5.1.1). Catalysed by farnesyl diphosphate synthase: ABHF33_12585.
(2) Geranyl diphosphate + Isopentenyl diphosphate <=> trans,trans-Farnesyl diphosphate. Geranyl diphosphate + Isopentenyl diphosphate <=> Diphosphate + trans,trans-Farnesyl diphosphate (R02003, EC 2.5.1.10). Catalysed by farnesyl diphosphate synthase: ABHF33_12585.
(3) trans,trans-Farnesyl diphosphate + Isopentenyl diphosphate <=> Geranylgeranyl diphosphate. Reaction R02061.

Further reactions
  Geranylgeranyl diphosphate <=> Prephytoene diphosphate. 2 Geranylgeranyl diphosphate <=> Diphosphate + Prephytoene diphosphate (R02065, EC 2.5.1.32). Catalysed by 15-cis-phytoene synthase: hpnD (ABHF33_11695).
  Prephytoene diphosphate <=> 15-cis-Phytoene. Prephytoene diphosphate <=> Diphosphate + 15-cis-Phytoene (R04218, EC 2.5.1.32). Catalysed by 15-cis-phytoene synthase: hpnD.
  Glycine <=> L-Serine. 5,10-Methylenetetrahydrofolate + Glycine + H2O <=> Tetrahydrofolate + L-Serine (R00945, EC 2.1.2.1). Catalysed by glycine hydroxymethyltransferase: glyA (ABHF33_16505).
  Hydroxypyruvate <=> D-Glycerate. D-Glycerate + NAD+ <=> Hydroxypyruvate + NADH + H+ (R01388, EC 1.1.1.29). Catalysed by glycerate dehydrogenase: ABHF33_13885.
